L-rhamnose utilization in an organism or community that the file does not name
Subsystem of Clostridium beijerincki beijerinckii NCIMB 8052 SEED model (ModelSEED/ProjectNotebooks), a genome-scale metabolic model of an organism or community that the file does not name. It holds 3 reactions and 3 genes.

reaction | equation | compartment | EC | gene rule | PMID
L-Rhamnose ketol-isomerase | L-Rhamnose <-> L-Rhamnulose | cytosol | 5.3.1.14 | peg.444 | -
ATP:L-rhamnulose 1-phosphotransferase | ATP + L-Rhamnulose <-> ADP + L-Rhamnulose 1-phosphate | cytosol | 2.7.1.5 | peg.443 | -
L-Rhamnulose-1-phosphate lactaldehyde-lyase | L-Rhamnulose 1-phosphate <-> Glycerone-phosphate + L-Lactaldehyde | cytosol | 4.1.2.19 | peg.452 | -

Genes: peg.444, peg.443, peg.452